One subsystem of AGORA2 Bacteroides sp 2 2 4, a genome-scale metabolic model of Bacteroides sp 2 2 4, version 2.01: 13 reactions and 11 genes.

- S-Adenosyl-L-methionine + 2-Octaprenyl-3-methyl-5-hydroxy-6-methoxy-1,4-benzoquinone <=> S-Adenosyl-L-homocysteine + Ubiquinone-8 in the cytosol. 3-demethylubiquinone-9 3-o-methyltransferase (EC 2.1.1.64), encoded by 469590.5.1423_11.peg or 469590.5.1423_11.peg.
- 2-Demethylmenaquinone 8 + S-Adenosyl-L-methionine <=> S-Adenosyl-L-homocysteine + H+ + Menaquinone 8 in the cytosol. S-adenosylmethione:2-demthylmenaquinone methyltransferase (menaquinone 8), encoded by 469590.5.1896.peg.
- S-Adenosyl-L-methionine + Demethylphylloquinone <=> S-Adenosyl-L-homocysteine + H+ + phylloquinone in the cytosol. 2-heptaprenyl-1,4-naphthoquinone methyltransferase (EC 2.1.1.163) (EC 2.1.1.-), encoded by 469590.5.peg.1896 or 469590.5.peg.1896.
- chorismate <=> Isochorismate in the cytosol. isochorismate synthase (EC 5.4.99.6), encoded by 469590.5.1136.peg.
- 2-Oxoglutarate + H+ + Isochorismate => 2-Succinyl-5-enolpyruvyl-6-hydroxy-3-cyclohexene-1-carboxylate + CO2 in the cytosol. 2-succinyl-5-enolpyruvyl-6-hydroxy-3-cyclohexene-1-carboxylic-acid synthase (EC 2.2.1.9), encoded by 469590.5.1135.peg.
- 2-Succinyl-5-enolpyruvyl-6-hydroxy-3-cyclohexene-1-carboxylate => 2-Succinyl-6-hydroxy-2,4-cyclohexadiene-1-carboxylate + Pyruvate in the cytosol. 2-succinyl-6-hydroxy-2,4-cyclohexadiene-1-carboxylate synthase (EC 4.2.99.20), encoded by 469590.5.1137.peg.
- 2-Succinyl-6-hydroxy-2,4-cyclohexadiene-1-carboxylate => H2O + o-Succinylbenzoate in the cytosol. O-succinylbenzoate-CoA synthase (EC 4.2.1.-), encoded by 469590.5.1133.peg.
- ATP + CoA + o-Succinylbenzoate => AMP + Diphosphate + O-Succinylbenzoyl-CoA in the cytosol. o-succinylbenzoate-CoA ligase (EC 6.2.1.26), encoded by 469590.5.1132.peg.
- O-Succinylbenzoyl-CoA => CoA + 1,4-Dihydroxy-2-naphthoate in the cytosol. naphthoate synthase (EC 4.1.3.36), encoded by 469590.5.1134.peg.
- 1,4-Dihydroxy-2-naphthoate + Phytyl diphosphate <=> CO2 + Demethylphylloquinone + H+ + Diphosphate in the cytosol. 1,4-dihydroxy-2-naphthoate octaprenyltransferase (EC 2.5.1.74), encoded by 469590.5.peg.3335.
- 1,4-Dihydroxy-2-naphthoate + all-trans-Octaprenyl diphosphate => 2-Demethylmenaquinone 8 + CO2 + H+ + Diphosphate in the cytosol. 1,4-dihydroxy-2-naphthoate octaprenyltransferase, encoded by 469590.5.3335.peg.
- 1,4-Dihydroxy-2-naphthoate + H+ + all-trans-Octaprenyl diphosphate => 2-Demethylmenaquinol 8 + CO2 + Diphosphate in the cytosol. 1,4-dihydroxy-2-naphthoate octaprenyltransferase (EC 2.5.1.74), encoded by 469590.5.peg.3335.
- 2-Octaprenyl-6-hydroxyphenol + S-Adenosyl-L-methionine => 2-Octaprenyl-6-methoxyphenol + S-Adenosyl-L-homocysteine + H+ in the cytosol. 2-octaprenyl-6-hydroxyphenol methylase (EC 2.1.1.222, 2.1.1.64), encoded by 469590.5.1423_11.peg or 469590.5.1423_11.peg.

Subsystem: Ubiquinone and other terpenoid-quinone biosynthesis